1496.5450.PATRIC.KEGGprot.bhi (csbl/cdifficile_diet_interactions): Fatty acid biosynthesis
Organism: an organism or community that the file does not name
22 reactions and 15 genes.
The model file names no subsystems; reactions are grouped by the subsystem or pathway that their identifiers have in BiGG, VMH, KEGG or MetaCyc, so a group may be only a fragment of its pathway.
The model names genes by KEGG entries, such as cdf:CD630_25770. These are probably homologs, not this organism's own genes.

reaction | equation | compartment | EC | gene rule | PMID
3-Oxo-Dodecanoyl-[Acyl-Carrier Protein] Reductase | NADP + D-3-Hydroxydodecanoyl-[acp] ⇌ NADPH + 3-oxododecanoyl-acp | cytosol | 1.1.1.100, 2.3.1.85, 2.3.1.86 | cdf:CD630_25770 or cdf:CD630_11820 or bhy:BHWA1_00910 or dwd:DSCW_59070 | -
3-oxo-dodecanoyl-[acyl-carrier protein] synthase | Decanoyl-ACP + Malonyl-acyl-carrierprotein- ⇌ CO2 + 3-oxododecanoyl-acp + ACP | cytosol | 2.3.1.179, 2.3.1.180, 2.3.1.41 | cdf:CD630_11840 | -
3-oxo-hexanoyl-[acyl-carrier protein] synthase | Butyryl-ACP + Malonyl-acyl-carrierprotein- ⇌ CO2 + 3-Oxohexanoyl-[acp] + ACP | cytosol | 2.3.1.179, 2.3.1.180, 2.3.1.41 | cdf:CD630_11840 | -
3-Hydroxyhexanoyl-[Acyl-Carrier Protein] Reductase | D-3-Hydroxyhexanoyl-[acp] + NADP ⇌ 3-Oxohexanoyl-[acp] + NADPH | cytosol | 1.1.1.100, 2.3.1.85, 2.3.1.86 | cdf:CD630_25770 or cdf:CD630_11820 or bhy:BHWA1_00910 or dwd:DSCW_59070 | -
3-oxo-decanoyl-[acyl-carrier protein] synthase | Octanoyl-ACP + Malonyl-acyl-carrierprotein- ⇌ 3-oxodecanoyl-acp + CO2 + ACP | cytosol | 2.3.1.179, 2.3.1.180, 2.3.1.41 | cdf:CD630_11840 | -
Beta-Ketoacyl-Acp Synthetase | Dodecanoyl-ACP + Malonyl-acyl-carrierprotein- ⇌ CO2 + 3-oxotetradecanoyl-acp + ACP | cytosol | 2.3.1.179, 2.3.1.180, 2.3.1.41 | cdf:CD630_11840 | -
3-Oxo-Meristoyl-[Acyl-Carrier Protein] Reductase | HMA + NADP ⇌ 3-oxotetradecanoyl-acp + NADPH | cytosol | 1.1.1.100, 2.3.1.85, 2.3.1.86 | cdf:CD630_25770 or cdf:CD630_11820 or bhy:BHWA1_00910 or dwd:DSCW_59070 | -
3-oxo-octanoyl-[acyl-carrier protein] synthase | H+ + Hexanoyl-ACP + Malonyl-acyl-carrierprotein- ⇌ 3-oxooctanoyl-acp + CO2 + ACP | cytosol | 2.3.1.179, 2.3.1.180, 2.3.1.41 | cdf:CD630_11840 | -
Acetoacetyl-[Acyl-Carrier Protein] Synthase | Acetyl-ACP + Malonyl-acyl-carrierprotein- ⇌ Acetoacetyl-ACP + CO2 + ACP | cytosol | 2.3.1.179, 2.3.1.180, 2.3.1.41 | cdf:CD630_11840 | -
3-Oxoacyl-[Acyl-Carrier-Protein] Synthase Homolog | hexadecanoyl-acp + H+ + Malonyl-acyl-carrierprotein- ⇌ 3-Oxostearoyl-[acp] + CO2 + ACP | cytosol | 2.3.1.-, 2.3.1.179, 2.3.1.41 | cdf:CD630_11840 | -
Trans Dodec-2-Enoyl-[Acp] Reductase | Dodecanoyl-ACP + NAD ⇌ (2E)-Dodecenoyl-[acp] + NADH + 2 H+ | cytosol | 1.3.1.9, 2.3.1.86 | cdf:CD630_11800 | -
Fatty-Acid Synthase | D-3-Hydroxydodecanoyl-[acp] ⇌ H2O + (2E)-Dodecenoyl-[acp] | cytosol | 2.3.1.85, 2.3.1.86, 4.2.1.58 | cdf:CD630_01280 | -
Trans Oct-2-Enoyl-[Acp] Reductase | Octanoyl-ACP + NAD ⇌ (2E)-Octenoyl-[acp] + NADH + H+ | cytosol | 1.3.1.9, 2.3.1.86 | cdf:CD630_11800 | -
Fatty-Acid Synthase | (R)-3-Hydroxyoctanoyl-[acyl-carrier protein] ⇌ H2O + (2E)-Octenoyl-[acp] | cytosol | 2.3.1.85, 2.3.1.86, 4.2.1.58 | cdf:CD630_01280 | -
Trans Hex-2-Enoyl-[Acp]-Reductase | Hexanoyl-ACP + NAD ⇌ (2E)-Hexenoyl-[acp] + NADH + H+ | cytosol | 1.3.1.9, 2.3.1.86 | cdf:CD630_11800 | -
Fatty-Acid Synthase | D-3-Hydroxyhexanoyl-[acp] ⇌ H2O + (2E)-Hexenoyl-[acp] | cytosol | 2.3.1.85, 2.3.1.86, 4.2.1.58 | cdf:CD630_01280 | -
Acyl-Coenzyme A Ligase | Palmitate + ATP + CoA → Palmitoyl-CoA + PPi + AMP + H+ | cytosol | 6.2.1.3 | bgm:CAL15_20670 or ipo:Ilyop_2170 or cdy:F3K33_18190 or csr:Cspa_c50310 | -
Fatty-Acid Synthase | (R)-3-Hydroxydecanoyl-[acyl-carrier protein] ⇌ (2E)-Decenoyl-[acp] + H2O + H+ | cytosol | 2.3.1.85, 2.3.1.86, 4.2.1.58 | cdf:CD630_01280 | -
Crotonoyl-[Acyl-Carrier-Protein] Hydratase | (R)-3-Hydroxybutanoyl-[acyl-carrier protein] ⇌ But-2-enoyl-[acyl-carrier protein] + H2O | cytosol | 4.2.1.58 | cdf:CD630_01280 | -
Fatty-Acid Synthase | HMA ⇌ (2E)-Tetradecenoyl-[acp] + H2O | cytosol | 2.3.1.85, 2.3.1.86, 4.2.1.59 | cdf:CD630_01280 | -
Fatty-Acid Synthase | R-3-hydroxypalmitoyl-acyl-carrierprotein- + 2 H+ ⇌ (2E)-Hexadecenoyl-[acp] + H2O | cytosol | 2.3.1.85, 2.3.1.86, 4.2.1.61 | cdf:CD630_01280 | -
ACCOACr | ATP + Acetyl-CoA + H2CO3 → Malonyl-CoA + ADP + Phosphate + H+ | cytosol | 6.4.1.2 | cdf:CD630_19390 or cdf:CD630_19370 or cdf:CD630_19360 or cdf:CD630_19380 | -